Fatty acid synthesis in an organism or community that the file does not name
Subsystem of B_longum_subsp_longum (behzadk/ParaGEM), a genome-scale metabolic model of an organism or community that the file does not name. It holds 7 reactions.
The model file names no subsystems; reactions are grouped by the subsystem or pathway that their identifiers have in BiGG, VMH, KEGG or MetaCyc, so a group may be only a fragment of its pathway.

- 14 H+ + 5 Malonyl-CoA + 10 Nicotinamide adenine dinucleotide phosphate - reduced + Isobutyryl-CoA → 5 CO2 + 6 Coenzyme A + 4 H2O + 10 Nicotinamide adenine dinucleotide phosphate + Fatty acid (Iso-C14:0) in the cytosol. B-ketoacyl synthetase (Iso-C14:0) (EC 2.3.1.41), no gene assigned.
- 17 H+ + 6 Malonyl-CoA + 12 Nicotinamide adenine dinucleotide phosphate - reduced + Isovaleryl-CoA → 6 CO2 + 7 Coenzyme A + 5 H2O + 12 Nicotinamide adenine dinucleotide phosphate + Fatty acid (Iso-C17:0) in the cytosol. B-ketoacyl synthetase (Iso-C17:0) (EC 2.3.1.41), no gene assigned.
- 17 H+ + 6 Malonyl-CoA + 12 Nicotinamide adenine dinucleotide phosphate - reduced + 2-Methylbutanoyl-CoA → 6 CO2 + 7 Coenzyme A + 5 H2O + 12 Nicotinamide adenine dinucleotide phosphate + Fatty acid (Anteiso-C17:0) in the cytosol. B-ketoacyl synthetase (Anteiso-C17:0) (EC 2.3.1.41), no gene assigned.
- 14 H+ + 5 Malonyl-CoA + 10 Nicotinamide adenine dinucleotide phosphate - reduced + Isovaleryl-CoA → 5 CO2 + 6 Coenzyme A + 4 H2O + 10 Nicotinamide adenine dinucleotide phosphate + Fatty acid (Iso-C15:0) in the cytosol. B-ketoacyl synthetase (Iso-C15:0) (EC 2.3.1.41), no gene assigned.
- 14 H+ + 5 Malonyl-CoA + 10 Nicotinamide adenine dinucleotide phosphate - reduced + 2-Methylbutanoyl-CoA → 5 CO2 + 6 Coenzyme A + 4 H2O + 10 Nicotinamide adenine dinucleotide phosphate + Fatty acid (Anteiso-C15:0) in the cytosol. B-ketoacyl synthetase (Anteiso-C15:0) (EC 2.3.1.41), no gene assigned.
- 17 H+ + 6 Malonyl-CoA + 12 Nicotinamide adenine dinucleotide phosphate - reduced + Isobutyryl-CoA → 6 CO2 + 7 Coenzyme A + 5 H2O + 12 Nicotinamide adenine dinucleotide phosphate + Fatty acid (iso-C16:0) in the cytosol. B-ketoacyl synthetase (Iso-C16:0) (EC 2.3.1.41), no gene assigned.
- Acetyl-CoA + 23 H+ + 8 Malonyl-CoA + 16 Nicotinamide adenine dinucleotide phosphate - reduced → 8 CO2 + 9 Coenzyme A + 7 H2O + 16 Nicotinamide adenine dinucleotide phosphate + Octadecanoate (n-C18:0) in the cytosol. B-ketoacyl synthetase (octadecanoate) (EC 2.3.1.41), no gene assigned.